Butanoate metabolism in an organism or community that the file does not name
Subsystem of Recon 2.2 (macsbio/efmviz), a genome-scale metabolic model of an organism or community that the file does not name. It holds 5 reactions and 9 genes.

1. acyl-CoA dehydrogenase (butanoyl-CoA), mitochondrial, EC 1.3.99.2
   butyryl-CoA(4-) → crotonoyl-CoA(4-)  (mitochondrion)
   Genes: HGNC:21497 or HGNC:21597 or HGNC:30211 or HGNC:87 or HGNC:89 or HGNC:90 or HGNC:91
   Note: NOTES: Assume NAD/NADH as acceptors Lumped long-chain acyl-CoA dehydrogenase (EC 1.3.99.13) This reaction is therefore equilivalent to trans-2-enoyl-CoA reductase (NAD) (EC 1.3.1.44)

2. 3-hydroxybutyryl-CoA dehydratase, mitochondrial, EC 4.2.1.55
   crotonoyl-CoA(4-) → (R)-3-hydroxybutanoyl-CoA(4-)  (mitochondrion)
   Genes: HGNC:23408
   Note: NOTES: NCD. rat gene that is homologous to the human gene encodes for this activity

3. 3-hydroxybutyryl-CoA dehydratase, mitochondrial, EC 4.2.1.55
   (R)-3-hydroxybutanoyl-CoA(4-) → crotonoyl-CoA(4-)  (mitochondrion)
   Genes: HGNC:23408
   Note: NOTES: NCD. rat gene that is homologous to the human gene encodes for this activity

4. (R)-3-Hydroxybutanoate:NAD+ oxidoreductase, EC 1.1.1.30
   (R)-3-hydroxybutyrate → acetoacetate  (mitochondrion)
   Genes: HGNC:1027

5. (R)-3-Hydroxybutanoate:NAD+ oxidoreductase, EC 1.1.1.30
   acetoacetate → (R)-3-hydroxybutyrate  (mitochondrion)
   Genes: HGNC:1027

Genes: HGNC:23408, HGNC:21497, HGNC:21597, HGNC:30211, HGNC:87, HGNC:89, HGNC:90, HGNC:91, HGNC:1027